Xenobiotics metabolism in Escherichia coli O104 H4 str ON2010
Subsystem of AGORA2 Escherichia coli O104 H4 str ON2010, a genome-scale metabolic model of Escherichia coli O104 H4 str ON2010, version 2.01. It holds 34 reactions and 41 genes.

reaction | equation | compartment | EC | gene rule | PMID
2-Aryl-2-methylmalonate carboxy-lyase | 2-Aryl-2-methylmalonate + proton <=> 2-Arylpropionate + Carbon dioxide | cytosol | - | O77_RS0113685 or WP_001283505.1 | -
alcophosphamide:NAD+ oxidoreductase | Aldophosphamide + proton + Nicotinamide adenine dinucleotide - reduced <=> Alcophosphamide + Nicotinamide adenine dinucleotide | cytosol | - | O77_RS1000000129715 or O77_RS0121950 or O77_RS0124075 or WP_001386983.1 or O77_RS0120470 or O77_RS0107120 or WP_000061766.1 or O77_RS0102195 or O77_RS0108515 or WP_000737352.1 | -
2-carboxybenzaldehyde dehydrogenase | Water + Nicotinamide adenine dinucleotide + o-Formylbenzoic acid <=> 2 proton + Nicotinamide adenine dinucleotide - reduced + Phthalate | cytosol | - | WP_000799956.1 or O77_RS0119490 or WP_001289162.1 | -
Cyclohexylamine:oxygen oxidoreductase (deaminating) | Cyclohexylamine + Water + O2 => Cyclohexanone + Hydrogen peroxide + Ammonium | cytosol | - | O77_RS0114675 or WP_001094498.1 | -
(1-Hydroxycyclohexan-1-yl)acetyl-CoA cyclohexanone-lyase | (1-Hydroxycyclohexan-1-yl)acetyl-CoA <=> Acetyl-CoA + Cyclohexanone + proton | cytosol | - | O77_RS0102325 or WP_001013499.1 | -
cis-3-Chloro-2-propene-1-ol:NAD+ oxidoreductase | cis-3-Chloro-2-propene-1-ol + Nicotinamide adenine dinucleotide <=> cis-3-Chloroallyl aldehyde + proton + Nicotinamide adenine dinucleotide - reduced | cytosol | - | O77_RS0102195 or WP_000737352.1 or O77_RS0108515 or WP_001386983.1 or O77_RS0120470 or O77_RS0107120 or WP_000061766.1 or O77_RS0124075 or O77_RS1000000129715 or O77_RS0121950 | -
Malonyl-CoA:3,4-dichloroaniline N-malonyltransferase | 3,4-Dichloroaniline + Malonyl-CoA <=> N-(3,4-Dichlorophenyl)-malonamate + Coenzyme A | cytosol | - | WP_000187905.1 or O77_RS0108440 | -
Dichloromethane chloride-lyase (chloride-hydrolysing) | Dichloromethane + Water <=> 2 Hydrochloric Acid + formaldehyde | cytosol | - | O77_RS0117670 or O77_RS0121585 or WP_000281680.1 | -
formaldehyde:NAD+ oxidoreductase (mycothiol-formylating) | formaldehyde + Mycothiol + Nicotinamide adenine dinucleotide <=> proton + Nicotinamide adenine dinucleotide - reduced + S-Formylmycothiol | cytosol | - | WP_001289162.1 or O77_RS0119490 or WP_000799956.1 | -
5,6-dihydro-5-fluorouracil amidohydrolase | 5,6-Dihydro-5-fluorouracil + Water <=> alpha-Fluoro-beta-ureidopropionic acid + proton | cytosol | - | O77_RS0123485 | -
5-deoxy-5-fluorocytidine aminohydrolase | 5-Deoxy-5-fluorocytidine + Water + proton <=> 5-Deoxy-5-fluorouridine + Ammonium | cytosol | - | O77_RS0103180 | -
N-Formimino-L-aspartate iminohydrolase | Water + N-Formimino-L-aspartate <=> N-Formyl-L-aspartate + Ammonium | cytosol | - | O77_RS0103110 | -
ATP:5-fluorodeoxyuridine 5-phosphotransferase | 5-Fluorodeoxyuridine + ATP <=> 5-Fluorodeoxyuridine monophosphate + ADP | cytosol | - | WP_001173673.1 | -
ATP:5-fluorouridine 5-phosphotransferase | 5-Fluorouridine + ATP <=> 5-Fluorouridine monophosphate + ADP | cytosol | - | O77_RS0115750 or WP_000808376.1 | -
5-fluorouridine monophosphate:diphosphate phospho-alpha-D-ribosyl-transferase | 5-Fluorouracil + proton + 5-Phospho-alpha-D-ribose 1-diphosphate <=> 5-Fluorouridine monophosphate + Diphosphate | cytosol | - | O77_RS0113085 or WP_000334218.1 | -
ATP:guanidinoethyyl-methyl-phosphate phosphotransferase | ATP + Guanidinoethyl methyl phosphate <=> ADP + proton + N-Phosphoguanidinoethyl methyl phosphate | cytosol | - | WP_000529576.1 or O77_RS0114300 | -
4-Hydroxybenzoylformate carboxy-lyase | 4-Hydroxybenzoylformate + proton <=> 4-Hydroxybenzaldehyde (iJN746) + Carbon dioxide | cytosol | - | O77_RS0110040 | -
Trichloroethanol:NAD+ Oxidoreductase | Chloral Hydrate + proton + Nicotinamide adenine dinucleotide - reduced => Trichloroethanol + Water + Nicotinamide adenine dinucleotide | cytosol | 1.1.1.1 | WP_000737352.1 or O77_RS0108515 or O77_RS0102195 or O77_RS0120470 or WP_001386983.1 or WP_000061766.1 or O77_RS0107120 or O77_RS0124075 or O77_RS1000000129715 or O77_RS0121950 | -
4-Hydroxymethylsalicylaldehyde: NAD+ Oxidoreductase | 2-Hydroxy-4-hydroxymethyl-benzaldehyde + Water + Nicotinamide adenine dinucleotide <=> 4-Hydroxymethylsalicylate + 2 proton + Nicotinamide adenine dinucleotide - reduced | cytosol | - | WP_001289162.1 or O77_RS0119490 or WP_000799956.1 | -
1-Hydroxy-2-naphthaldehyde: NAD+ Oxidoreductase | 1-Hydroxy-2-naphthaldehyde + Water + Nicotinamide adenine dinucleotide <=> 1-Hydroxy-2-naphthoate + 2 proton + Nicotinamide adenine dinucleotide - reduced | cytosol | - | WP_001289162.1 or O77_RS0119490 or WP_000799956.1 | -
2-hydroxy-6-oxocyclohexane-1-carbonyl-CoA hydrolase (decyclizing) | 6-Oxo-2-hydroxycyclohexane-1-carboxyl-CoA + Water <=> 3-Hydroxypimelyl-CoA + proton | cytosol | - | O77_RS0102345 or O77_RS0112350 | -
4-hydroxy-5-phenyltetrahydro-1,3-oxazin-2-one:NAD+ oxidoreductase | 4-Hydroxy-5-phenyltetrahydro-1,3-oxazin-2-one + Nicotinamide adenine dinucleotide <=> 5-Phenyl-1,3-oxazinane-2,4-dione + proton + Nicotinamide adenine dinucleotide - reduced | cytosol | - | O77_RS0124075 or O77_RS1000000129715 or O77_RS0121950 or WP_000737352.1 or O77_RS0108515 or O77_RS0102195 or WP_000061766.1 or O77_RS0107120 or O77_RS0120470 or WP_001386983.1 | -
3-Isopropylbut-3-enoyl-CoA thioesterase | 3-Isopropylbut-3-enoyl-CoA + Water <=> 3-Isopropylbut-3-enoic acid + Coenzyme A + 2 proton | cytosol | - | O77_RS0102345 or O77_RS0112350 | -
2-Ketocyclohexane-1-carboxyl-CoA Hydrolase | 2-Oxocyclohexane-1-carbonyl-CoA + Water <=> 2 proton + Pimeloyl-CoA | cytosol | - | O77_RS0112350 or O77_RS0102345 | -
ATP:5-methyldeoxycytidine-5-phosphate phosphotransferase | ATP + Deoxy-5-methylcytidylate <=> 5-Methyldeoxycytidine diphosphate + ADP | cytosol | - | WP_000224573.1 | -
3-Methylsalicylaldehyde: NAD+ Oxidoreductase | Water + 2-Hydroxy-3-methylbenzaldehyde + Nicotinamide adenine dinucleotide <=> 3-Methylsalicylate + 2 proton + Nicotinamide adenine dinucleotide - reduced | cytosol | - | O77_RS0119490 or WP_000799956.1 or WP_001289162.1 | -
1-Naphthaldehyde: NAD+ Oxidoreductase | 1-Naphthaldehyde + Water + Nicotinamide adenine dinucleotide <=> alpha-Naphthoic acid + 2 proton + Nicotinamide adenine dinucleotide - reduced | cytosol | - | WP_001289162.1 or WP_000799956.1 or O77_RS0119490 | -
2-Naphthaldehyde: NAD+ Oxidoreductase | 2-Naphthaldehyde + Water + Nicotinamide adenine dinucleotide <=> beta-Naphthoic acid + 2 proton + Nicotinamide adenine dinucleotide - reduced | cytosol | - | WP_001289162.1 or O77_RS0119490 or WP_000799956.1 | -
Penicillin hydrolase | Water + Penicillin <=> proton + Penicilloic acid | cytosol | - | O77_RS0123485 | -
Penicillin G Hydrolase | Water + Penicillin G => Benzylpenicilloic acid + proton | cytosol | - | O77_RS0123485 | -
2-phenyl-1,3-propanediol monocarbamate:NAD+ oxidoreductase | 2-Phenyl-1,3-propanediol monocarbamate + Nicotinamide adenine dinucleotide <=> 3-Carbamoyl-2-phenylpropionaldehyde + proton + Nicotinamide adenine dinucleotide - reduced | cytosol | - | O77_RS0124075 or O77_RS1000000129715 or O77_RS0121950 or O77_RS0102195 or WP_000737352.1 or O77_RS0108515 or WP_001386983.1 or O77_RS0120470 or O77_RS0107120 or WP_000061766.1 | -
trans-3-Chloro-2-propene-1-ol:NAD+ oxidoreductase | Nicotinamide adenine dinucleotide + trans-3-Chloro-2-propene-1-ol <=> proton + Nicotinamide adenine dinucleotide - reduced + trans-3-Chloroallyl aldehyde | cytosol | - | O77_RS0124075 or O77_RS1000000129715 or O77_RS0121950 or O77_RS0102195 or O77_RS0108515 or WP_000737352.1 or O77_RS0107120 or WP_000061766.1 or WP_001386983.1 or O77_RS0120470 | -
6-thioinosine 5-monophosphate:NAD+ oxidoreductase | 6-Thioinosine 5-monophosphate + Water + Nicotinamide adenine dinucleotide <=> 6-Thioxanthine 5-monophosphate + proton + Nicotinamide adenine dinucleotide - reduced | cytosol | - | WP_001299507.1 | -
ATP:viomycin O-phosphotransferase | ATP + Viomycin <=> ADP + proton + O-Phosphoviomycin | cytosol | - | WP_000002907.1 or O77_RS0122835 | -

Genes: O77_RS0113685, WP_001283505.1, O77_RS1000000129715, O77_RS0121950, O77_RS0124075, WP_001386983.1, O77_RS0120470, O77_RS0107120, WP_000061766.1, O77_RS0102195, O77_RS0108515, WP_000737352.1, WP_000799956.1, O77_RS0119490, WP_001289162.1, O77_RS0114675, WP_001094498.1, WP_000187905.1, O77_RS0108440, O77_RS0117670, O77_RS0121585, WP_000281680.1, O77_RS0123485, O77_RS0103180, O77_RS0103110, WP_001173673.1, O77_RS0115750, WP_000808376.1, O77_RS0113085, WP_000334218.1, WP_000529576.1, O77_RS0114300, O77_RS0110040, O77_RS0102325, WP_001013499.1, O77_RS0102345, O77_RS0112350, WP_000224573.1, WP_001299507.1, WP_000002907.1, O77_RS0122835